beta-Alanine metabolism in Thermoanaerobacter mathranii (strain DSM 11426 / CIP 108742 / A3)
Subsystem of Path2Models BMID000000141536, a genome-scale metabolic model of Thermoanaerobacter mathranii (strain DSM 11426 / CIP 108742 / A3). It holds 3 reactions and 3 genes.
The model assigns no subsystems; reactions are grouped by the KEGG pathway of their KEGG reaction, so a group may be only a fragment of its pathway. Arrows are two-way because the pipeline did not curate directions.

reaction | equation | compartment | EC | gene rule | PMID
MNXR4895_i: S-adenosylmethioninamine:spermidine 3-aminopropyltransferase | H(+) + 5'-S-methyl-5'-thioadenosine + spermine(4+) <=> spermidine(3+) + S-adenosylmethioninaminium | intracellular | 2.5.1.16, 2.5.1.22 | Tmath_1184 | -
MNXR4088_i: (R)-Pantoate:beta-alanine ligase (AMP-forming) | H(+) + diphosphate(3-) + AMP + (R)-pantothenate <=> beta-alanine zwitterion + ATP + (R)-pantoate | intracellular | 6.3.2.1 | Tmath_0537 | -
MNXR855_i: L-aspartate 1-carboxy-lyase (beta-alanine-forming) | H(+) + L-aspartate(1-) <=> CO(2) + beta-alanine zwitterion | intracellular | 4.1.1.11, 4.1.1.15 | Tmath_0536 | -